A KEGG organism pathway
Organism: Streptomyces sp. HP-A2021 (Prokaryotes > Bacteria > Actinomycetota > Streptomyces)
The steps and any description are KEGG's general ones. This genome's genes are matched to them by orthology.
Only part of this genome's gene assignments is listed here.

## Reaction sequence 1 (genes listed for only part of it)
1. L-Aspartate => 4-Phospho-L-aspartate. Reaction R00480.
2. 4-Phospho-L-aspartate => L-Aspartate 4-semialdehyde. L-Aspartate 4-semialdehyde + Orthophosphate + NADP+ <=> 4-Phospho-L-aspartate + NADPH + H+ (R02291, EC 1.2.1.11). Catalysed by aspartate-semialdehyde dehydrogenase: MQE23_29225.
3. L-Aspartate 4-semialdehyde => L-2,4-Diaminobutanoate. L-Glutamate + L-Aspartate 4-semialdehyde <=> 2-Oxoglutarate + L-2,4-Diaminobutanoate (R06977, EC 2.6.1.76). Catalysed by diaminobutyrate-2-oxoglutarate transaminase: ectB (MQE23_34090).
4. L-2,4-Diaminobutanoate => N(gamma)-Acetyldiaminobutyrate. L-2,4-Diaminobutanoate + Acetyl-CoA <=> N(gamma)-Acetyldiaminobutyrate + CoA (R06978, EC 2.3.1.178). Catalysed by L-2,4-diaminobutyric acid acetyltransferase: ectA (MQE23_34095).
5. N(gamma)-Acetyldiaminobutyrate => Ectoine. Reaction R06979.

## Reaction sequence 2 (genes listed for only part of it)
1. L-Aspartate => 4-Phospho-L-aspartate. Reaction R00480.
2. 4-Phospho-L-aspartate => L-Aspartate 4-semialdehyde. Reaction R02291 (MQE23_29225), as in step 2 of reaction sequence 1.
3. L-Aspartate 4-semialdehyde <=> L-Homoserine. Reaction R01773 or R01775.
4. L-Homoserine => O-Phospho-L-homoserine. ATP + L-Homoserine <=> ADP + O-Phospho-L-homoserine (R01771, EC 2.7.1.39). Catalysed by homoserine kinase: thrB (MQE23_14680).
5. O-Phospho-L-homoserine => L-Threonine. O-Phospho-L-homoserine + H2O <=> L-Threonine + Orthophosphate (R01466, EC 4.2.3.1). Catalysed by threonine synthase: thrC (MQE23_14685), thrC (MQE23_24680).

## Reaction sequence 3 (genes listed for only part of it)
1. 3-Phospho-D-glycerate <=> 3-Phosphonooxypyruvate. Reaction R01513.
2. 3-Phosphonooxypyruvate <=> O-Phospho-L-serine. O-Phospho-L-serine + 2-Oxoglutarate <=> 3-Phosphonooxypyruvate + L-Glutamate (R04173, EC 2.6.1.52). Catalysed by phosphoserine aminotransferase: serC (MQE23_24995).
3. O-Phospho-L-serine => L-Serine. O-Phospho-L-serine + H2O <=> L-Serine + Orthophosphate (R00582, EC 3.1.3.3). Catalysed by phosphoserine phosphatase: serB (MQE23_34425).

## Reaction sequence 4 (genes listed for only part of it)
1. Glycine + Lipoylprotein => [Protein]-S8-aminomethyldihydrolipoyllysine + CO2. Reaction R03425.
2. [Protein]-S8-aminomethyldihydrolipoyllysine + Tetrahydrofolate <=> Dihydrolipoylprotein + 5,10-Methylenetetrahydrofolate + Ammonia (R04125, EC 2.1.2.10). Catalysed by glycine cleavage system T protein (aminomethyltransferase): gcvT (MQE23_13935).
3. Dihydrolipoylprotein => Lipoylprotein. Dihydrolipoylprotein + NAD+ <=> Lipoylprotein + NADH + H+ (R03815, EC 1.8.1.4). Catalysed by dihydrolipoyl dehydrogenase: lpdA (MQE23_02580), lpdA (MQE23_10730), lpdA (MQE23_32120).
4. From the substrate of step 2: Glycine + Tetrahydrofolate => Ammonia + 5,10-Methylenetetrahydrofolate. Glycine + Tetrahydrofolate + NAD+ <=> 5,10-Methylenetetrahydrofolate + Ammonia + CO2 + NADH + H+ (R01221, EC 1.4.1.27). Catalysed by dihydrolipoyl dehydrogenase: lpdA; glycine cleavage system T protein (aminomethyltransferase): gcvT; glycine cleavage system H protein: gcvH (MQE23_13940).

## Further reactions
  Sarcosine => Glycine. Sarcosine + H2O + Oxygen <=> Glycine + Formaldehyde + Hydrogen peroxide (R00610, EC 1.5.3.1). Catalysed by sarcosine oxidase: solA (MQE23_02320), solA (MQE23_22210), solA (MQE23_22215), solA (MQE23_42190), solA (MQE23_42470).
  L-Serine => Pyruvate. L-Serine <=> Pyruvate + Ammonia (R00220, EC 4.3.1.19). Catalysed by threonine dehydratase: ilvA (MQE23_16620).
  L-Serine + L-Homocysteine => L-Cystathionine. L-Serine + L-Homocysteine <=> L-Cystathionine + H2O (R01290, EC 4.2.1.22). Catalysed by cystathionine beta-synthase: MQE23_26590.
  Glycine => Guanidinoacetate. L-Arginine + Glycine <=> L-Ornithine + Guanidinoacetate (R00565, EC 2.1.4.1). Catalysed by glycine amidinotransferase: MQE23_40120.
  L-Threonine => 2-Oxobutanoate. L-Threonine <=> 2-Oxobutanoate + Ammonia (R00996, EC 4.3.1.19). Catalysed by threonine dehydratase: ilvA.
  L-Serine => L-Cysteine. L-Serine + Hydrogen sulfide <=> L-Cysteine + H2O (R00891, EC 4.2.1.22). Catalysed by cystathionine beta-synthase: MQE23_26590.
  L-Serine => L-Tryptophan. L-Serine + Indoleglycerol phosphate <=> L-Tryptophan + D-Glyceraldehyde 3-phosphate + H2O (R02722, EC 4.2.1.20). Catalysed by tryptophan synthase alpha chain: trpA (MQE23_32875).

Name of this pathway: Glycine, serine and threonine metabolism - Streptomyces sp. HP-A2021
KEGG pathway sthp00260
Class: Metabolism > Amino acid metabolism

Serine is derived from 3-phospho-D-glycerate, an intermediate of glycolysis, and glycine is derived from serine. Threonine is an essential amino acid, which animals cannot synthesize. In bacteria and plants, threonine is derived from aspartate.
